AGORA2 Salmonella enterica subsp enterica serovar Enteritidis str 17927: Zeatin biosynthesis
Organism: Salmonella enterica subsp enterica serovar Enteritidis str 17927
3 reactions and 3 genes.

reaction | equation | compartment | EC | gene rule | PMID
2IPDPIPT: 2-Isopentenyl-diphosphate:ATP delta2-isopentenyltransferase | ATP + Dimethylallyl diphosphate + H+ <-> Isopentenyladenosine-5-triphosphate + Diphosphate | cytosol | - | SEEE7927_RS34440 or WP_000764713.1 | -
ASAL: O-Acetyl-L-serine acetate-lyase (adding N6-substituted adenine) | O-Acetyl-L-serine + trans-Zeatin <-> Acetate + H+ + Lupinate | cytosol | - | WP_001109233.1 | -
IPDPIPT: 2-Isopentenyl-diphosphate:ADP delta2-isopentenyltransferase | ADP + Dimethylallyl diphosphate + H+ <-> Isopnetenyladenosine-5-diphosphate + Diphosphate | cytosol | - | SEEE7927_RS34440 or WP_000764713.1 | -

Genes: SEEE7927_RS34440, WP_000764713.1, WP_001109233.1